Mergem of iBsu1103v2 translated to bigg (mergem v1.1.0) (felipeg210303/GEMcompare): Purine metabolism
Organism: an organism or community that the file does not name
7 reactions and 4 genes.
The model file names no subsystems; reactions are grouped by the subsystem or pathway that their identifiers have in BiGG, VMH, KEGG or MetaCyc, so a group may be only a fragment of its pathway.

1. Allantoin amidohydrolase (ATNAH), EC 3.5.2.5
   H2O_H2O + Allantoin_C4H6N4O3 ⇌ H+_H + Allantoate_C4H7N4O4  (cytosol)
   Genes: peg.3247

2. allantoate amidinohydrolase (decarboxylating) (rxn01747), EC 3.5.3.9
   H2O_H2O + 2 H+_H + Allantoate_C4H7N4O4 → CO2_CO2 + NH3_H4N + Ureidoglycine_C3H7N3O3  (cytosol)
   Genes: peg.3259

3. Ureidoglycine aminohydrolase (rxn03842), EC 3.5.3.9
   H2O_H2O + Ureidoglycine_C3H7N3O3 ⇌ NH3_H4N + Ureidoglycolate_C3H5N2O4  (cytosol)
   Genes: peg.3259

4. rxn04457
   H+_H + 5-Hydroxy-2-oxo-4-ureido-2,5-dihydro-1H-imidazole-5-carboxylate_C5H5N4O5 → CO2_CO2 + (R)-Allantoin  (cytosol)
   Genes: none (spontaneous)

5. GMPpyrophosphate phosphoribosyltransferase (GPAR_c), EC 2.4.2.7
   PRPP_C5H10O14P3 + Guanine_C5H5N5O → PPi_H2O7P2 + GMP_C10H13N5O8P  (cytosol)
   Genes: peg.68

6. IMPpyrophosphate phosphoribosyltransferase (HXPRTg)
   PRPP_C5H10O14P3 + HYXN_C5H4N4O → PPi_H2O7P2 + IMP_C10H12N4O8P  (cytosol)
   Genes: peg.68

7. ATP pyrophosphate-lyase (cyclizing) (R_ADECn), EC 4.6.1.1
   ATP_C10H13N5O13P3 → PPi_H2O7P2 + cAMP_C10H11N5O6P  (cytosol)
   Genes: peg.1159